Organism: Bos taurus
Category: Metabolic
Propagated by homology from PW017864

Description
A triglyceride (TG, triacylglycerol, TAG, or triacylglyceride) is an ester derived from glycerol and three fatty acids. Triglycerides are the main constituents of body fat in humans and other animals, as well as vegetable fat. They are also present in the blood to enable the bidirectional transference of adipose fat and blood glucose from the liver, and are a major component of human skin oils (Wikipedia). De novo biosynthesis of triglycerides is also known as the phosphatidic acid pathway, and it is mainly associated with the liver and adipose tissue. All membrane-localized enzymes are coloured dark green in the image. First, dihydroxyacetone phosphate (or glycerone phosphate) from glycolysis is used by the cytosolic enzyme glycerol-3-phosphate dehydrogenase [NAD(+)] to synthesize sn-glycerol 3-phosphate. Second, the mitochondrial outer membrane enzyme glycerol-3-phosphate acyltransferase esterifies an acyl-group to the sn-1 position of sn-glycerol 3-phosphate to form 1-acyl-sn-glycerol 3-phosphate (lysophosphatidic acid or LPA). The next three steps are localized to the endoplasmic reticulum membrane. The enzyme 1-acyl-sn-glycerol-3-phosphate acyltransferase converts LPA into phosphatidic acid (1,2-diacyl-sn-glycerol 3-phosphate) by esterifying an acyl-group to the sn-2 position of the glycerol backbone. Next, magnesium-dependent phosphatidate phosphatase catalyzes the conversion of phosphatidic acid into diacylglycerol. Last, the enzyme diacylglycerol O-acyltransferase synthesizes triacylglycerol from diacylglycerol and a fatty acyl-CoA.

Reactions and transport
1. NADH + Dihydroxyacetone phosphate + Hydrogen Ion => NAD + Glycerol 3-phosphate; catalysed by Glycerol-3-phosphate dehydrogenase [NAD(+)], cytoplasmic (GPD1)
2. Pentadecanoyl-CoA + Glycerol 3-phosphate => Coenzyme A + LPA(15:0/0:0); catalysed by Dihydroxyacetone phosphate acyltransferase (GNPAT)
3. Transport: LPA(15:0/0:0) [Mitochondrial Outer Membrane] => LPA(15:0/0:0) [Endoplasmic Reticulum Membrane]
4. Palmityl-CoA + LPA(15:0/0:0) => Coenzyme A + PA(15:0/16:0); catalysed by 1-acyl-sn-glycerol-3-phosphate acyltransferase alpha (AGPAT1)
5. Water + PA(15:0/16:0) => DG(15:0/16:0/0:0) + Phosphate; catalysed by Lipin 1 (LPIN1)
6. Linoleoyl-CoA + DG(15:0/16:0/0:0) => Coenzyme A + TG(15:0/16:0/18:2(9Z,12Z)); catalysed by Diacylglycerol O-acyltransferase 1 (DGAT1)

Linked pathways
Glycolysis via Dihydroxyacetone phosphate

Proteins
Glycerol-3-phosphate dehydrogenase [NAD(+)], cytoplasmic (GPD1, Q5EA88); Dihydroxyacetone phosphate acyltransferase (GNPAT, A4IF87); Lipin 1 (LPIN1, E1BPE8); Diacylglycerol O-acyltransferase 1 (DGAT1, Q8MK44); 1-acyl-sn-glycerol-3-phosphate acyltransferase alpha (AGPAT1, Q95JH2)

Metabolites
Coenzyme A; DG(15:0/16:0/0:0); Dihydroxyacetone phosphate; Glycerol 3-phosphate; Hydrogen Ion; LPA(15:0/0:0); Linoleoyl-CoA; NAD; NADH; PA(15:0/16:0); Palmityl-CoA; Pentadecanoyl-CoA; Phosphate; TG(15:0/16:0/18:2(9Z,12Z)); Water

References
PMID 8944226

Pathway: De Novo Triacylglycerol Biosynthesis TG(15:0/16:0/18:2(9Z,12Z)) (SMP0073525, PW074541)